SRR9220420.asm1 (Gibbons-Lab/2021_microbiome_course_data): Oxidoreduction of electron transfer metabolites
Organism: an organism or community that the file does not name
4 reactions and 3 genes.
The model file names no subsystems; reactions are grouped by the subsystem or pathway that their identifiers have in BiGG, VMH, KEGG or MetaCyc, so a group may be only a fragment of its pathway.

reaction | equation | compartment | EC | gene rule | PMID
FDH6r: FORMATE-DEHYDROGENASE-NADP+-RXN | Formate + NADP+ -> CO2 + NADPH | cytosol | - | k141_32_27 | -
FNRR3 | Oxidized ferredoxin + Hydrogen -> Reduced ferredoxin + 2 H+ | cytosol | - | k141_1_35 | -
NADH6: NADH dehydrogenase (ubiquinone-8 & 3.5 protons) | 4.5 H+ [cytosol] + NADH [cytosol] + Ubiquinone-8 [cytosol] -> 3.5 H+ [extracellular space] + NAD+ [cytosol] + Ubiquinol-8 [cytosol] | several | 1.6.5.3 | k141_1_35 | -
SSCOARy: Succinyl-coA reductase (NADPH) | H+ + NADPH + Succinyl-CoA <-> CoA + NADP+ + Succinic semialdehyde | cytosol | 1.2.1.76 | k141_40_62 | -